One subsystem of Path2Models BMID000000142824, a genome-scale metabolic model of Neisseria meningitidis serogroup B (strain M01-240149): 6 reactions and 6 genes.
The model assigns no subsystems; reactions are grouped by the KEGG pathway of their KEGG reaction, so a group may be only a fragment of its pathway. Arrows are two-way because the pipeline did not curate directions.

reaction | equation | compartment | EC | gene rule | PMID
Hydrogen selenide:NADP+ oxidoreductase | 2 H(+) + 3 H2O + 3 NADP(+) + hydrogen selenide ⇌ 5 H(+) + selenous acid + 3 NADPH | intracellular | 1.8.1.2, 1.8.1.9 | NMBM01240149_0830 | -
ATP:selenate adenylyltransferase | 2 H(+) + selenic acid + ATP ⇌ 2 H(+) + diphosphate(3-) + adenosine 5'-phosphoselenate | intracellular | 2.7.7.4 | NMBM01240149_0975 or NMBM01240149_0976 | -
Selenomethionine:tRNAMet ligase (AMP-forming) | diphosphate(3-) + AMP + Sem-tRNA(Met) ⇌ L-selenomethionine + ATP + tRNA(Met) | intracellular | 6.1.1.10 | NMBM01240149_0028 | -
5-methyltetrahydropteroyltri-L-glutamate:L-selenohomocysteine Se-methyltransferase | 5 H(+) + L-selenomethionine + tetrahydropteroyltri-L-glutamate(4-) ⇌ 5 H(+) + selenohomocysteine + 5-methyltetrahydropteroyltri-L-glutamate(4-) | intracellular | 2.1.1.13, 2.1.1.14 | NMBM01240149_1143 | -
Selenocystathionine L-homocysteine-lyase (deaminating) | 2 H(+) + NH4(+) + pyruvate + selenohomocysteine ⇌ 2 H(+) + L-selenocystathionine + H2O | intracellular | 4.4.1.8 | NMBM01240149_1288 | -
methaneselenol:NADP+ oxidoreductase | 2 H2O + 2 NADP(+) + methylselenol ⇌ 2 H(+) + Methylselenic acid + 2 NADPH | intracellular | 1.8.1.9 | NMBM01240149_0830 | -

Subsystem: Selenocompound metabolism